# Metabolic pathways - Xanthomonas euroxanthea (part 2 of 7)
KEGG pathway xeu01100
Organism: Xanthomonas euroxanthea (Prokaryotes > Bacteria > other Gammaproteobacteria > Xanthomonas)
The steps and any description are KEGG's general ones. This genome's genes are matched to them by orthology.
Only part of this genome's gene assignments is listed here.

[Histidine biosynthesis, PRPP => histidine (module M00026, complete in this genome)]
Step 5: N-(5'-Phospho-D-1'-ribulosylformimino)-5-amino-1-(5''-phospho-D-ribosyl)-4-imidazolecarboxamide <=> D-erythro-1-(Imidazol-4-yl)glycerol 3-phosphate. N-(5'-Phospho-D-1'-ribulosylformimino)-5-amino-1-(5''-phospho-D-ribosyl)-4-imidazolecarboxamide + L-Glutamine <=> D-erythro-1-(Imidazol-4-yl)glycerol 3-phosphate + 1-(5'-Phosphoribosyl)-5-amino-4-imidazolecarboxamide + L-Glutamate (R04558, EC 4.3.2.10). Catalysed by imidazole glycerol-phosphate synthase subunit HisF: hisF (XSP_001936); imidazole glycerol-phosphate synthase subunit HisH: hisH (XSP_001934).
Step 6: D-erythro-1-(Imidazol-4-yl)glycerol 3-phosphate <=> 3-(Imidazol-4-yl)-2-oxopropyl phosphate. D-erythro-1-(Imidazol-4-yl)glycerol 3-phosphate <=> 3-(Imidazol-4-yl)-2-oxopropyl phosphate + H2O (R03457, EC 4.2.1.19). Catalysed by imidazoleglycerol-phosphate dehydratase / histidinol-phosphatase: hisB (XSP_001933).
Step 7: 3-(Imidazol-4-yl)-2-oxopropyl phosphate <=> L-Histidinol phosphate. L-Histidinol phosphate + 2-Oxoglutarate <=> 3-(Imidazol-4-yl)-2-oxopropyl phosphate + L-Glutamate (R03243, EC 2.6.1.9). Catalysed by histidinol-phosphate aminotransferase: XSP_001686, XSP_001932, XSP_003259.
Step 8: L-Histidinol phosphate <=> L-Histidinol. L-Histidinol phosphate + H2O <=> L-Histidinol + Orthophosphate (R03013, EC 3.1.3.15). Catalysed by imidazoleglycerol-phosphate dehydratase / histidinol-phosphatase: hisB.
Step 9: L-Histidinol <=> L-Histidinal. L-Histidinol + NAD+ <=> L-Histidinal + NADH + H+ (R03012, EC 1.1.1.23). Catalysed by histidinol dehydrogenase: hisD (XSP_001931).
Step 10: L-Histidinal <=> L-Histidine. L-Histidinal + H2O + NAD+ <=> L-Histidine + NADH + H+ (R01163, EC 1.1.1.23). Catalysed by histidinol dehydrogenase: hisD.

[De novo purine biosynthesis, PRPP + glutamine => IMP (module M00048, complete in this genome)]
Step 1: 5-Phospho-alpha-D-ribose 1-diphosphate + L-Glutamine <=> 5-Phosphoribosylamine. 5-Phosphoribosylamine + Diphosphate + L-Glutamate <=> L-Glutamine + 5-Phospho-alpha-D-ribose 1-diphosphate + H2O (R01072, EC 2.4.2.14). Catalysed by amidophosphoribosyltransferase: purF (XSP_001014).
Step 2: 5-Phosphoribosylamine <=> 5'-Phosphoribosylglycinamide. ATP + 5-Phosphoribosylamine + Glycine <=> ADP + Orthophosphate + 5'-Phosphoribosylglycinamide (R04144, EC 6.3.4.13). Catalysed by phosphoribosylamine---glycine ligase: purD (XSP_000513).
Step 3: 5'-Phosphoribosylglycinamide <=> 5'-Phosphoribosyl-N-formylglycinamide. 10-Formyltetrahydrofolate + 5'-Phosphoribosylglycinamide <=> Tetrahydrofolate + 5'-Phosphoribosyl-N-formylglycinamide (R04325, EC 2.1.2.2). Catalysed by phosphoribosylglycinamide formyltransferase 1: XSP_002880. Alternatively: Formate + ATP + 5'-Phosphoribosylglycinamide <=> ADP + Orthophosphate + 5'-Phosphoribosyl-N-formylglycinamide (R06974, EC 6.3.1.21). Catalysed by phosphoribosylglycinamide formyltransferase 2: purT (XSP_001261).
Step 4: 5'-Phosphoribosyl-N-formylglycinamide <=> 2-(Formamido)-N1-(5'-phosphoribosyl)acetamidine. ATP + 5'-Phosphoribosyl-N-formylglycinamide + L-Glutamine + H2O <=> ADP + Orthophosphate + 2-(Formamido)-N1-(5'-phosphoribosyl)acetamidine + L-Glutamate (R04463, EC 6.3.5.3). Catalysed by phosphoribosylformylglycinamidine synthase: purL (XSP_003389).
Step 5: 2-(Formamido)-N1-(5'-phosphoribosyl)acetamidine <=> Aminoimidazole ribotide. Reaction R04208.
Step 6: Aminoimidazole ribotide <=> 5-Carboxyamino-1-(5-phospho-D-ribosyl)imidazole. ATP + Aminoimidazole ribotide + HCO3- <=> ADP + Orthophosphate + 5-Carboxyamino-1-(5-phospho-D-ribosyl)imidazole (R07404, EC 6.3.4.18). Catalysed by 5-(carboxyamino)imidazole ribonucleotide synthase: XSP_002612.
Step 7: 5-Carboxyamino-1-(5-phospho-D-ribosyl)imidazole <=> 1-(5-Phospho-D-ribosyl)-5-amino-4-imidazolecarboxylate (R07405, EC 5.4.99.18). Catalysed by 5-(carboxyamino)imidazole ribonucleotide mutase: purE (XSP_002613).
Step 8: 1-(5-Phospho-D-ribosyl)-5-amino-4-imidazolecarboxylate <=> 1-(5'-Phosphoribosyl)-5-amino-4-(N-succinocarboxamide)-imidazole. Reaction R04591.
Step 9: 1-(5'-Phosphoribosyl)-5-amino-4-(N-succinocarboxamide)-imidazole <=> 1-(5'-Phosphoribosyl)-5-amino-4-imidazolecarboxamide. 1-(5'-Phosphoribosyl)-5-amino-4-(N-succinocarboxamide)-imidazole <=> Fumarate + 1-(5'-Phosphoribosyl)-5-amino-4-imidazolecarboxamide (R04559, EC 4.3.2.2). Catalysed by adenylosuccinate lyase: purB (XSP_001606).
Step 10: 1-(5'-Phosphoribosyl)-5-amino-4-imidazolecarboxamide <=> 1-(5'-Phosphoribosyl)-5-formamido-4-imidazolecarboxamide. 10-Formyltetrahydrofolate + 1-(5'-Phosphoribosyl)-5-amino-4-imidazolecarboxamide <=> Tetrahydrofolate + 1-(5'-Phosphoribosyl)-5-formamido-4-imidazolecarboxamide (R04560, EC 2.1.2.3). Catalysed by phosphoribosylaminoimidazolecarboxamide formyltransferase / IMP cyclohydrolase: purH (XSP_000514).
Step 11: 1-(5'-Phosphoribosyl)-5-formamido-4-imidazolecarboxamide <=> IMP. IMP + H2O <=> 1-(5'-Phosphoribosyl)-5-formamido-4-imidazolecarboxamide (R01127, EC 3.5.4.10). Catalysed by phosphoribosylaminoimidazolecarboxamide formyltransferase / IMP cyclohydrolase: purH.

[Riboflavin biosynthesis, plants and bacteria, GTP => riboflavin/FMN/FAD (module M00125, complete in this genome)]
Step 1: GTP <=> 2,5-Diamino-6-(5-phospho-D-ribosylamino)pyrimidin-4(3H)-one. GTP + 4 H2O <=> Formate + 2,5-Diamino-6-(5-phospho-D-ribosylamino)pyrimidin-4(3H)-one + 2 Orthophosphate (R00425, EC 3.5.4.25). Catalysed by GTP cyclohydrolase II: ribA (XSP_003604); 3,4-dihydroxy 2-butanone 4-phosphate synthase / GTP cyclohydrolase II: ribB (XSP_003350).
Step 2: 2,5-Diamino-6-(5-phospho-D-ribosylamino)pyrimidin-4(3H)-one <=> 5-Amino-6-(5'-phosphoribosylamino)uracil. 2,5-Diamino-6-(5-phospho-D-ribosylamino)pyrimidin-4(3H)-one + H2O <=> 5-Amino-6-(5'-phosphoribosylamino)uracil + Ammonia (R03459, EC 3.5.4.26). Catalysed by diaminohydroxyphosphoribosylaminopyrimidine deaminase / 5-amino-6-(5-phosphoribosylamino)uracil reductase: ribD (XSP_003353).
Step 3: 5-Amino-6-(5'-phosphoribosylamino)uracil <=> 5-Amino-6-(5'-phospho-D-ribitylamino)uracil. 5-Amino-6-(5'-phospho-D-ribitylamino)uracil + NADP+ <=> 5-Amino-6-(5'-phosphoribosylamino)uracil + NADPH + H+ (R03458, EC 1.1.1.193). Catalysed by diaminohydroxyphosphoribosylaminopyrimidine deaminase / 5-amino-6-(5-phosphoribosylamino)uracil reductase: ribD.
Step 4: 5-Amino-6-(5'-phospho-D-ribitylamino)uracil <=> 5-Amino-6-(1-D-ribitylamino)uracil. 5-Amino-6-(5'-phospho-D-ribitylamino)uracil + H2O <=> 5-Amino-6-(1-D-ribitylamino)uracil + Orthophosphate (R07280, EC 3.1.3.104). Catalysed by FMN hydrolase / 5-amino-6-(5-phospho-D-ribitylamino)uracil phosphatase: XSP_003757.
Step 5: New starting compound: D-Ribulose 5-phosphate <=> L-3,4-Dihydroxybutan-2-one 4-phosphate. D-Ribulose 5-phosphate <=> L-3,4-Dihydroxybutan-2-one 4-phosphate + Formate (R07281, EC 4.1.99.12). Catalysed by 3,4-dihydroxy 2-butanone 4-phosphate synthase / GTP cyclohydrolase II: ribB.
Step 6: 5-Amino-6-(1-D-ribitylamino)uracil + L-3,4-Dihydroxybutan-2-one 4-phosphate <=> 6,7-Dimethyl-8-(D-ribityl)lumazine. 5-Amino-6-(1-D-ribitylamino)uracil + L-3,4-Dihydroxybutan-2-one 4-phosphate <=> 6,7-Dimethyl-8-(D-ribityl)lumazine + 2 H2O + Orthophosphate (R04457, EC 2.5.1.78). Catalysed by 6,7-dimethyl-8-ribityllumazine synthase: XSP_003349.
Step 7: 6,7-Dimethyl-8-(D-ribityl)lumazine <=> Riboflavin. 2 6,7-Dimethyl-8-(D-ribityl)lumazine <=> Riboflavin + 5-Amino-6-(1-D-ribitylamino)uracil (R00066, EC 2.5.1.9). Catalysed by riboflavin synthase: XSP_003351.
Step 8: Riboflavin <=> FMN. ATP + Riboflavin <=> ADP + FMN (R00549, EC 2.7.1.26). Catalysed by riboflavin kinase / FMN adenylyltransferase: XSP_001277.
Step 9: FMN <=> FAD. ATP + FMN <=> Diphosphate + FAD (R00161, EC 2.7.7.2). Catalysed by riboflavin kinase / FMN adenylyltransferase: XSP_001277.

[Glycolysis (Embden-Meyerhof pathway), glucose => pyruvate (module M00001, complete in this genome)]
Step 1: alpha-D-Glucose <=> alpha-D-Glucose 6-phosphate. ATP + alpha-D-Glucose <=> ADP + alpha-D-Glucose 6-phosphate (R01786, EC 2.7.1.2). Catalysed by glucokinase: XSP_002256.
Step 2: alpha-D-Glucose 6-phosphate <=> D-Fructose 6-phosphate. Reaction R13199 (pgi), as in step 9 of module M00004.
Step 3: D-Fructose 6-phosphate <=> D-Fructose 1,6-bisphosphate. ATP + D-Fructose 6-phosphate <=> ADP + D-Fructose 1,6-bisphosphate (R00756, EC 2.7.1.11). Catalysed by ATP-dependent phosphofructokinase / diphosphate-dependent phosphofructokinase: XSP_003276.
Step 4: D-Fructose 1,6-bisphosphate <=> Glycerone phosphate + D-Glyceraldehyde 3-phosphate (R01068, EC 4.1.2.13). Catalysed by fructose-bisphosphate aldolase, class I: XSP_003173.
Step 5: Glycerone phosphate <=> D-Glyceraldehyde 3-phosphate. D-Glyceraldehyde 3-phosphate <=> Glycerone phosphate (R01015, EC 5.3.1.1). Catalysed by triosephosphate isomerase (TIM): XSP_002641.
Step 6: D-Glyceraldehyde 3-phosphate <=> 3-Phospho-D-glyceroyl phosphate. D-Glyceraldehyde 3-phosphate + Orthophosphate + NAD+ <=> 3-Phospho-D-glyceroyl phosphate + NADH + H+ (R01061, EC 1.2.1.12). Catalysed by glyceraldehyde 3-phosphate dehydrogenase (phosphorylating): gap (XSP_003180).
Step 7: 3-Phospho-D-glyceroyl phosphate <=> 3-Phospho-D-glycerate. Reaction R01512.
Step 8: 3-Phospho-D-glycerate <=> 2-Phospho-D-glycerate. 2-Phospho-D-glycerate <=> 3-Phospho-D-glycerate (R01518, EC 5.4.2.11). Catalysed by 2,3-bisphosphoglycerate-dependent phosphoglycerate mutase: gpmA (XSP_002806).
Step 9: 2-Phospho-D-glycerate <=> Phosphoenolpyruvate. 2-Phospho-D-glycerate <=> Phosphoenolpyruvate + H2O (R00658, EC 4.2.1.11). Catalysed by enolase 1/2/3: eno (XSP_001818).
Step 10: Phosphoenolpyruvate <=> Pyruvate. ATP + Pyruvate <=> ADP + Phosphoenolpyruvate (R00200, EC 2.7.1.40). Catalysed by pyruvate kinase: pyk (XSP_003174).

[Lysine biosynthesis, succinyl-DAP pathway, aspartate => lysine (module M00016, complete in this genome)]
Step 1: L-Aspartate <=> 4-Phospho-L-aspartate. ATP + L-Aspartate <=> ADP + 4-Phospho-L-aspartate (R00480, EC 2.7.2.4). Catalysed by bifunctional aspartokinase / homoserine dehydrogenase 1: thrA (XSP_001922); bifunctional diaminopimelate decarboxylase / aspartate kinase: XSP_002831.
Step 2: 4-Phospho-L-aspartate <=> L-Aspartate 4-semialdehyde. L-Aspartate 4-semialdehyde + Orthophosphate + NADP+ <=> 4-Phospho-L-aspartate + NADPH + H+ (R02291, EC 1.2.1.11). Catalysed by aspartate-semialdehyde dehydrogenase: XSP_002658.
Step 3: L-Aspartate 4-semialdehyde <=> (2S,4S)-4-Hydroxy-2,3,4,5-tetrahydrodipicolinate. L-Aspartate 4-semialdehyde + Pyruvate <=> (2S,4S)-4-Hydroxy-2,3,4,5-tetrahydrodipicolinate + H2O (R10147, EC 4.3.3.7). Catalysed by 4-hydroxy-tetrahydrodipicolinate synthase: XSP_001859.
Step 4: (2S,4S)-4-Hydroxy-2,3,4,5-tetrahydrodipicolinate <=> 2,3,4,5-Tetrahydrodipicolinate. 2,3,4,5-Tetrahydrodipicolinate + NAD+ + H2O <=> (2S,4S)-4-Hydroxy-2,3,4,5-tetrahydrodipicolinate + NADH + H+ (R04198, EC 1.17.1.8). Catalysed by 4-hydroxy-tetrahydrodipicolinate reductase: XSP_001961. Alternatively: 2,3,4,5-Tetrahydrodipicolinate + NADP+ + H2O <=> (2S,4S)-4-Hydroxy-2,3,4,5-tetrahydrodipicolinate + NADPH + H+ (R04199, EC 1.17.1.8). Catalysed by 4-hydroxy-tetrahydrodipicolinate reductase: XSP_001961.
Step 5: 2,3,4,5-Tetrahydrodipicolinate <=> N-Succinyl-2-L-amino-6-oxoheptanedioate. Succinyl-CoA + 2,3,4,5-Tetrahydrodipicolinate + H2O <=> CoA + N-Succinyl-2-L-amino-6-oxoheptanedioate (R04365, EC 2.3.1.117). Catalysed by 2,3,4,5-tetrahydropyridine-2,6-dicarboxylate N-succinyltransferase: dapD (XSP_001464).
Step 6: N-Succinyl-2-L-amino-6-oxoheptanedioate <=> N-Succinyl-LL-2,6-diaminoheptanedioate. N-Succinyl-LL-2,6-diaminoheptanedioate + 2-Oxoglutarate <=> N-Succinyl-2-L-amino-6-oxoheptanedioate + L-Glutamate (R04475, EC 2.6.1.17). Catalysed by acetylornithine/N-succinyldiaminopimelate aminotransferase: XSP_003265.
Step 7: N-Succinyl-LL-2,6-diaminoheptanedioate <=> LL-2,6-Diaminoheptanedioate. N-Succinyl-LL-2,6-diaminoheptanedioate + H2O <=> Succinate + LL-2,6-Diaminoheptanedioate (R02734, EC 3.5.1.18). Catalysed by succinyl-diaminopimelate desuccinylase: dapE (XSP_001467).
Step 8: LL-2,6-Diaminoheptanedioate <=> meso-2,6-Diaminoheptanedioate. Reaction R02735.
Step 9: meso-2,6-Diaminoheptanedioate <=> L-Lysine. meso-2,6-Diaminoheptanedioate <=> L-Lysine + CO2 (R00451, EC 4.1.1.20). Catalysed by diaminopimelate decarboxylase: XSP_003079; bifunctional diaminopimelate decarboxylase / aspartate kinase: XSP_002831.

[Arginine biosynthesis, glutamate => acetylcitrulline => arginine (module M00845, complete in this genome)]
Step 1: L-Glutamate <=> N-Acetyl-L-glutamate. Acetyl-CoA + L-Glutamate <=> CoA + N-Acetyl-L-glutamate (R00259, EC 2.3.1.1). Catalysed by bifunctional N-acetylglutamate synthase/kinase: XSP_002364.
Step 2: N-Acetyl-L-glutamate <=> N-Acetyl-L-glutamate 5-phosphate. ATP + N-Acetyl-L-glutamate <=> ADP + N-Acetyl-L-glutamate 5-phosphate (R02649, EC 2.7.2.8). Catalysed by bifunctional N-acetylglutamate synthase/kinase: XSP_002364.
Step 3: N-Acetyl-L-glutamate 5-phosphate <=> N-Acetyl-L-glutamate 5-semialdehyde. N-Acetyl-L-glutamate 5-semialdehyde + Orthophosphate + NADP+ <=> N-Acetyl-L-glutamate 5-phosphate + NADPH + H+ (R03443, EC 1.2.1.38). Catalysed by N-acetyl-gamma-glutamyl-phosphate reductase: XSP_002362.
Step 4: N-Acetyl-L-glutamate 5-semialdehyde <=> N-Acetylornithine. N-Acetylornithine + 2-Oxoglutarate <=> N-Acetyl-L-glutamate 5-semialdehyde + L-Glutamate (R02283, EC 2.6.1.11). Catalysed by acetylornithine/N-succinyldiaminopimelate aminotransferase: XSP_003265.
Step 5: N-Acetylornithine + Carbamoyl phosphate <=> N-Acetyl-L-citrulline. Carbamoyl phosphate + N-Acetylornithine <=> Orthophosphate + N-Acetyl-L-citrulline (R07245, EC 2.1.3.9). Catalysed by N-acetylornithine carbamoyltransferase: XSP_002367.
Step 6: N-Acetyl-L-citrulline <=> L-Citrulline. N-Acetyl-L-citrulline + H2O <=> Acetate + L-Citrulline (R09107, EC 3.5.1.16). Catalysed by acetylornithine deacetylase: XSP_002365.
Step 7: L-Citrulline + L-Aspartate <=> N-(L-Arginino)succinate. ATP + L-Citrulline + L-Aspartate <=> AMP + Diphosphate + N-(L-Arginino)succinate (R01954, EC 6.3.4.5). Catalysed by argininosuccinate synthase: XSP_002366.
Step 8: N-(L-Arginino)succinate <=> L-Arginine + Fumarate. N-(L-Arginino)succinate <=> Fumarate + L-Arginine (R01086, EC 4.3.2.1). Catalysed by argininosuccinate lyase: XSP_002361.

[PreQ1 biosynthesis, GTP => 7-Aminomethyl-7-deazaguanine (module M00988, complete in this genome)]
Step 1: GTP <=> Formamidopyrimidine nucleoside triphosphate. Reaction R00428 (folE, XSP_001881), as in step 1 of module M00126.
Step 2: Formamidopyrimidine nucleoside triphosphate <=> 2,5-Diaminopyrimidine nucleoside triphosphate. Reaction R05046 (folE, XSP_001881), as in step 2 of module M00126.
Step 3: 2,5-Diaminopyrimidine nucleoside triphosphate <=> 2,5-Diamino-6-(5'-triphosphoryl-3',4'-trihydroxy-2'-oxopentyl)-amino-4-oxopyrimidine. Reaction R05048 (folE, XSP_001881), as in step 3 of module M00126.
Step 4: 2,5-Diamino-6-(5'-triphosphoryl-3',4'-trihydroxy-2'-oxopentyl)-amino-4-oxopyrimidine <=> 7,8-Dihydroneopterin 3'-triphosphate. Reaction R04639 (folE, XSP_001881), as in step 4 of module M00126.
Step 5: 7,8-Dihydroneopterin 3'-triphosphate <=> 6-Carboxy-5,6,7,8-tetrahydropterin. 7,8-Dihydroneopterin 3'-triphosphate + H2O <=> 6-Carboxy-5,6,7,8-tetrahydropterin + Acetaldehyde + Triphosphate (R09959, EC 4.1.2.50). Catalysed by 6-pyruvoyltetrahydropterin/6-carboxytetrahydropterin synthase: queD (XSP_003442).
Step 6: 6-Carboxy-5,6,7,8-tetrahydropterin <=> 7-Carboxy-7-carbaguanine. 6-Carboxy-5,6,7,8-tetrahydropterin <=> 7-Carboxy-7-carbaguanine + Ammonia (R10002, EC 4.3.99.3). Catalysed by 7-carboxy-7-deazaguanine synthase: queE (XSP_003043).
Step 7: 7-Carboxy-7-carbaguanine <=> 7-Cyano-7-carbaguanine. 2 ATP + Ammonia + 7-Carboxy-7-carbaguanine <=> 2 AMP + 2 Diphosphate + 7-Cyano-7-carbaguanine (R09978, EC 6.3.4.20). Catalysed by 7-cyano-7-deazaguanine synthase: queC (XSP_003038).
Step 8: 7-Cyano-7-carbaguanine <=> 7-Aminomethyl-7-carbaguanine. 7-Aminomethyl-7-carbaguanine + 2 NADP+ <=> 7-Cyano-7-carbaguanine + 2 NADPH + 2 H+ (R07605, EC 1.7.1.13). Catalysed by 7-cyano-7-deazaguanine reductase: queF (XSP_003647).

[Methylcitrate cycle (module M00982, complete in this genome)]
Step 1: Oxaloacetate + Propanoyl-CoA <=> 2-Methylcitrate. 2-Methylcitrate + CoA <=> Propanoyl-CoA + Oxaloacetate + H2O (R00931, EC 2.3.3.5). Catalysed by 2-methylcitrate synthase: prpC.
Step 2: 2-Methylcitrate <=> 2-Methyl-trans-aconitate. 2-Methylcitrate <=> 2-Methyl-trans-aconitate + H2O (R11263, EC 4.2.1.117). Catalysed by 2-methylcitrate dehydratase (2-methyl-trans-aconitate forming): acnD (XSP_001151).
Step 3: 2-Methyl-trans-aconitate <=> (Z)-But-2-ene-1,2,3-tricarboxylate (R11264, EC 5.3.3.-). Catalysed by 2-methylaconitate isomerase: prpF (XSP_001154).
Step 4: (Z)-But-2-ene-1,2,3-tricarboxylate <=> (2S,3R)-3-Hydroxybutane-1,2,3-tricarboxylate. (2S,3R)-3-Hydroxybutane-1,2,3-tricarboxylate <=> (Z)-But-2-ene-1,2,3-tricarboxylate + H2O (R04425, EC 4.2.1.99). Catalysed by aconitate hydratase 2 / 2-methylisocitrate dehydratase: acnB; aconitate hydratase A / 2-methylisocitrate dehydratase: acnA.
Step 5: (2S,3R)-3-Hydroxybutane-1,2,3-tricarboxylate <=> Succinate. (2S,3R)-3-Hydroxybutane-1,2,3-tricarboxylate <=> Pyruvate + Succinate (R00409, EC 4.1.3.30). Catalysed by isocitrate/methylisocitrate lyase: aceA (XSP_000259); methylisocitrate lyase: prpB (XSP_001148).
Step 6: Succinate <=> Fumarate. Reaction R02164 (XSP_002249, XSP_002247, sdhC, sdhD), as in step 8 of module M00009.
Step 7: Fumarate <=> (S)-Malate. Reaction R01082 (XSP_001496, XSP_001608), as in step 9 of module M00009.
Step 8: (S)-Malate <=> Oxaloacetate. Reaction R00342 (XSP_000989), as in step 10 of module M00009.

[Methionine salvage pathway (module M00034, complete in this genome)]
Step 1: L-Methionine <=> S-Adenosyl-L-methionine. Reaction R00177.
Step 2: S-Adenosyl-L-methionine <=> S-Adenosylmethioninamine. S-Adenosyl-L-methionine + H+ <=> S-Adenosylmethioninamine + CO2 (R00178, EC 4.1.1.50). Catalysed by S-adenosylmethionine decarboxylase: speD (XSP_000488).
Step 3: S-Adenosylmethioninamine <=> 5'-Methylthioadenosine. S-Adenosylmethioninamine + Putrescine <=> 5'-Methylthioadenosine + Spermidine (R01920, EC 2.5.1.16). Catalysed by spermidine synthase: XSP_001665, speE (XSP_003726).
Step 4: 5'-Methylthioadenosine <=> 5-Methylthio-D-ribose. Reaction R01401.
Step 5: 5-Methylthio-D-ribose <=> S-Methyl-5-thio-D-ribose 1-phosphate. Reaction R04143.
* Alternative to steps 4-5: 5'-Methylthioadenosine <=> S-Methyl-5-thio-D-ribose 1-phosphate. 5'-Methylthioadenosine + Orthophosphate <=> Adenine + S-Methyl-5-thio-D-ribose 1-phosphate (R01402, EC 2.4.2.28). Catalysed by purine-nucleoside/S-methyl-5'-thioadenosine phosphorylase / adenosine deaminase: pgeF (XSP_003108).
Step 6: S-Methyl-5-thio-D-ribose 1-phosphate <=> S-Methyl-5-thio-D-ribulose 1-phosphate (R04420, EC 5.3.1.23). Catalysed by methylthioribose-1-phosphate isomerase: mtnA (XSP_001690).
Step 7: S-Methyl-5-thio-D-ribulose 1-phosphate <=> 2,3-Diketo-5-methylthiopentyl-1-phosphate. S-Methyl-5-thio-D-ribulose 1-phosphate <=> 2,3-Diketo-5-methylthiopentyl-1-phosphate + H2O (R07392, EC 4.2.1.109). Catalysed by methylthioribulose-1-phosphate dehydratase: XSP_001942.
Step 8: 2,3-Diketo-5-methylthiopentyl-1-phosphate <=> 2-Hydroxy-3-keto-5-methylthiopentenyl-1-phosphate. Reaction R07393.
Step 9: 2-Hydroxy-3-keto-5-methylthiopentenyl-1-phosphate <=> 1,2-Dihydroxy-5-(methylthio)pent-1-en-3-one. Reaction R07394.
* Alternative to steps 8-9: 2,3-Diketo-5-methylthiopentyl-1-phosphate <=> 1,2-Dihydroxy-5-(methylthio)pent-1-en-3-one. 2,3-Diketo-5-methylthiopentyl-1-phosphate + H2O <=> 1,2-Dihydroxy-5-(methylthio)pent-1-en-3-one + Orthophosphate (R07395, EC 3.1.3.77). Catalysed by enolase-phosphatase E1: mtnC (XSP_001940).
Step 10: 1,2-Dihydroxy-5-(methylthio)pent-1-en-3-one <=> 4-Methylthio-2-oxobutanoic acid. Reaction R07364.
Step 11: 4-Methylthio-2-oxobutanoic acid <=> L-Methionine. 4-Methylthio-2-oxobutanoic acid + L-Glutamate <=> L-Methionine + 2-Oxoglutarate (R07396, EC 2.6.1.57). Catalysed by aromatic-amino-acid transaminase: XSP_000104.

[UDP-MurNAc biosynthesis, Fru-6P => UDP-MurNAc (module M00995, complete in this genome)]
Step 1: D-Fructose 6-phosphate <=> D-Glucosamine 6-phosphate. L-Glutamine + D-Fructose 6-phosphate <=> L-Glutamate + D-Glucosamine 6-phosphate (R00768, EC 2.6.1.16). Catalysed by glutamine---fructose-6-phosphate transaminase (isomerizing): XSP_000735, glmS (XSP_003460).
Step 2: D-Glucosamine 6-phosphate <=> alpha-D-Glucosamine 1-phosphate. alpha-D-Glucosamine 1-phosphate <=> D-Glucosamine 6-phosphate (R02060, EC 5.4.2.10). Catalysed by phosphoglucosamine mutase: glmM (XSP_002648).
Step 3: alpha-D-Glucosamine 1-phosphate <=> N-Acetyl-alpha-D-glucosamine 1-phosphate. Acetyl-CoA + alpha-D-Glucosamine 1-phosphate <=> CoA + N-Acetyl-alpha-D-glucosamine 1-phosphate (R05332, EC 2.3.1.157). Catalysed by bifunctional UDP-N-acetylglucosamine pyrophosphorylase / glucosamine-1-phosphate N-acetyltransferase: glmU (XSP_003470).
Step 4: N-Acetyl-alpha-D-glucosamine 1-phosphate <=> UDP-N-acetyl-alpha-D-glucosamine. UTP + N-Acetyl-alpha-D-glucosamine 1-phosphate <=> Diphosphate + UDP-N-acetyl-alpha-D-glucosamine (R00416, EC 2.7.7.23). Catalysed by bifunctional UDP-N-acetylglucosamine pyrophosphorylase / glucosamine-1-phosphate N-acetyltransferase: glmU.
Step 5: UDP-N-acetyl-alpha-D-glucosamine <=> UDP-N-acetyl-3-(1-carboxyvinyl)-D-glucosamine. Phosphoenolpyruvate + UDP-N-acetyl-alpha-D-glucosamine <=> UDP-N-acetyl-3-(1-carboxyvinyl)-D-glucosamine + Orthophosphate (R00660, EC 2.5.1.7). Catalysed by UDP-N-acetylglucosamine 1-carboxyvinyltransferase: murA (XSP_002884).
Step 6: UDP-N-acetyl-3-(1-carboxyvinyl)-D-glucosamine <=> UDP-N-acetylmuramate. UDP-N-acetylmuramate + NAD+ <=> UDP-N-acetyl-3-(1-carboxyvinyl)-D-glucosamine + NADH + H+ (R03191, EC 1.3.1.98). Catalysed by UDP-N-acetylmuramate dehydrogenase: murB (XSP_001903). Alternatively: UDP-N-acetylmuramate + NADP+ <=> UDP-N-acetyl-3-(1-carboxyvinyl)-D-glucosamine + NADPH + H+ (R03192, EC 1.3.1.98). Catalysed by UDP-N-acetylmuramate dehydrogenase: murB.

[Leucine degradation, leucine => acetoacetate + acetyl-CoA (module M00036, complete in this genome)]
Step 1: L-Leucine <=> 4-Methyl-2-oxopentanoate. L-Leucine + 2-Oxoglutarate <=> 4-Methyl-2-oxopentanoate + L-Glutamate (R01090, EC 2.6.1.42). Catalysed by branched-chain amino acid aminotransferase: XSP_000913.
Step 2: 4-Methyl-2-oxopentanoate + Enzyme N6-(lipoyl)lysine => [Dihydrolipoyllysine-residue (2-methylpropanoyl)transferase] S-(3-methylbutanoyl)dihydrolipoyllysine. 4-Methyl-2-oxopentanoate + Thiamin diphosphate <=> 3-Methyl-1-hydroxybutyl-ThPP + CO2 (R07601, EC 1.2.4.4). Catalysed by 2-oxoisovalerate dehydrogenase E1 component subunit alpha: pdhA (XSP_000436); 2-oxoisovalerate dehydrogenase E1 component subunit beta: XSP_000435. Then: 3-Methyl-1-hydroxybutyl-ThPP + Enzyme N6-(lipoyl)lysine <=> [Dihydrolipoyllysine-residue (2-methylpropanoyl)transferase] S-(3-methylbutanoyl)dihydrolipoyllysine + Thiamin diphosphate (R07602, EC 1.2.4.4). Catalysed by 2-oxoisovalerate dehydrogenase E1 component subunit alpha: pdhA; 2-oxoisovalerate dehydrogenase E1 component subunit beta: XSP_000435.
Step 3: [Dihydrolipoyllysine-residue (2-methylpropanoyl)transferase] S-(3-methylbutanoyl)dihydrolipoyllysine <=> 3-Methylbutanoyl-CoA + Enzyme N6-(dihydrolipoyl)lysine. 3-Methylbutanoyl-CoA + Enzyme N6-(dihydrolipoyl)lysine <=> CoA + [Dihydrolipoyllysine-residue (2-methylpropanoyl)transferase] S-(3-methylbutanoyl)dihydrolipoyllysine (R04097, EC 2.3.1.168). Catalysed by 2-oxoisovalerate dehydrogenase E2 component (dihydrolipoyl transacylase): XSP_000433.
Step 4: Enzyme N6-(dihydrolipoyl)lysine <=> Enzyme N6-(lipoyl)lysine. Reaction R07618 (lpdA), as in step 6 of module M00009.
Step 5: From the product of step 3: 3-Methylbutanoyl-CoA <=> 3-Methylcrotonyl-CoA. Reaction R04095.
Step 6: 3-Methylcrotonyl-CoA <=> 3-Methylglutaconyl-CoA. Reaction R04138.
Step 7: 3-Methylglutaconyl-CoA <=> (S)-3-Hydroxy-3-methylglutaryl-CoA. Reaction R02085.
Step 8: (S)-3-Hydroxy-3-methylglutaryl-CoA <=> Acetoacetate. (S)-3-Hydroxy-3-methylglutaryl-CoA <=> Acetyl-CoA + Acetoacetate (R01360, EC 4.1.3.4). Catalysed by hydroxymethylglutaryl-CoA lyase: XSP_001953.

[Glyoxylate cycle (module M00012, complete in this genome)]
Step 1: Acetyl-CoA + Oxaloacetate <=> Citrate. Reaction R00351 (XSP_003217, prpC), as in step 1 of module M00009.
Step 2: Citrate <=> cis-Aconitate. Reaction R01325 (acnA, acnB), as in step 2 of module M00009.
Step 3: cis-Aconitate <=> Isocitrate. Reaction R01900 (acnA, acnB), as in step 2 of module M00009.
Step 4: Isocitrate <=> Glyoxylate. Isocitrate <=> Succinate + Glyoxylate (R00479, EC 4.1.3.1). Catalysed by isocitrate/methylisocitrate lyase: aceA.
Step 5: Acetyl-CoA + Glyoxylate <=> (S)-Malate. (S)-Malate + CoA <=> Acetyl-CoA + H2O + Glyoxylate (R00472, EC 2.3.3.9). Catalysed by malate synthase: XSP_000258.
Step 6: (S)-Malate <=> Oxaloacetate. Reaction R00342 (XSP_000989), as in step 10 of module M00009.

[Heme biosynthesis, plants and bacteria, glutamate => heme (module M00121, complete in this genome)]
Step 1: L-Glutamate <=> L-Glutamyl-tRNA(Glu). tRNA(Glu) + L-Glutamate + ATP <=> L-Glutamyl-tRNA(Glu) + Diphosphate + AMP (R05578, EC 6.1.1.17). Catalysed by glutamyl-tRNA synthetase: gltX (XSP_002782).
Step 2: L-Glutamyl-tRNA(Glu) <=> (S)-4-Amino-5-oxopentanoate. Reaction R04109.
Step 3: (S)-4-Amino-5-oxopentanoate <=> 5-Aminolevulinate. 5-Aminolevulinate <=> (S)-4-Amino-5-oxopentanoate (R02272, EC 5.4.3.8). Catalysed by glutamate-1-semialdehyde 2,1-aminomutase: hemL (XSP_003256).
Step 4: 5-Aminolevulinate <=> Porphobilinogen. 2 5-Aminolevulinate <=> Porphobilinogen + 2 H2O (R00036, EC 4.2.1.24). Catalysed by porphobilinogen synthase: hemB (XSP_003806).
Step 5: Porphobilinogen <=> Hydroxymethylbilane. 4 Porphobilinogen + H2O <=> Hydroxymethylbilane + 4 Ammonia (R00084, EC 2.5.1.61). Catalysed by hydroxymethylbilane synthase: hemC (XSP_000645).
Step 6: Hydroxymethylbilane <=> Uroporphyrinogen III. Reaction R03165.
Step 7: Uroporphyrinogen III <=> Coproporphyrinogen III. Reaction R03197.
Step 8: Coproporphyrinogen III <=> Protoporphyrinogen IX. Coproporphyrinogen III + Oxygen <=> Protoporphyrinogen IX + 2 CO2 + 2 H2O (R03220, EC 1.3.3.3). Catalysed by coproporphyrinogen III oxidase: hemF (XSP_003888).
Step 9: Protoporphyrinogen IX <=> Protoporphyrin. Reaction R03222 or R09489 or R12605.
Step 10: Protoporphyrin <=> Heme. Protoporphyrin + Fe2+ <=> Heme + 2 H+ (R00310, EC 4.98.1.1). Catalysed by protoporphyrin/coproporphyrin ferrochelatase: hemH (XSP_003965).

[Shikimate pathway, phosphoenolpyruvate + erythrose-4P => chorismate (module M00022, complete in this genome)]
Step 1: Phosphoenolpyruvate + D-Erythrose 4-phosphate <=> 2-Dehydro-3-deoxy-D-arabino-heptonate 7-phosphate. Phosphoenolpyruvate + D-Erythrose 4-phosphate + H2O <=> 2-Dehydro-3-deoxy-D-arabino-heptonate 7-phosphate + Orthophosphate (R01826, EC 2.5.1.54). Catalysed by 3-deoxy-7-phosphoheptulonate synthase: XSP_000983.
Step 2: 2-Dehydro-3-deoxy-D-arabino-heptonate 7-phosphate <=> 3-Dehydroquinate. Reaction R03083.
Step 3: 3-Dehydroquinate <=> 3-Dehydroshikimate. 3-Dehydroquinate <=> 3-Dehydroshikimate + H2O (R03084, EC 4.2.1.10). Catalysed by 3-dehydroquinate dehydratase I: XSP_003950; 3-dehydroquinate dehydratase II: aroQ (XSP_000527).
Step 4: 3-Dehydroshikimate <=> Shikimate. Shikimate + NADP+ <=> 3-Dehydroshikimate + NADPH + H+ (R02413, EC 1.1.1.25). Catalysed by shikimate dehydrogenase: aroE (XSP_003803).
Step 5: Shikimate <=> Shikimate 3-phosphate. Reaction R02412.
Step 6: Shikimate 3-phosphate <=> 5-O-(1-Carboxyvinyl)-3-phosphoshikimate. Phosphoenolpyruvate + Shikimate 3-phosphate <=> Orthophosphate + 5-O-(1-Carboxyvinyl)-3-phosphoshikimate (R03460, EC 2.5.1.19). Catalysed by 3-phosphoshikimate 1-carboxyvinyltransferase: aroA (XSP_001709).
Step 7: 5-O-(1-Carboxyvinyl)-3-phosphoshikimate <=> Chorismate. 5-O-(1-Carboxyvinyl)-3-phosphoshikimate <=> Chorismate + Orthophosphate (R01714, EC 4.2.3.5). Catalysed by chorismate synthase: aroC (XSP_002660).

[Tryptophan biosynthesis, chorismate => tryptophan (module M00023, complete in this genome)]
Step 1: Chorismate <=> Anthranilate. Chorismate + Ammonia <=> Anthranilate + Pyruvate + H2O (R00985, EC 4.1.3.27). Catalysed by anthranilate synthase component II: XSP_000482. Alternatively: Chorismate + L-Glutamine <=> Anthranilate + Pyruvate + L-Glutamate (R00986, EC 4.1.3.27). Catalysed by anthranilate synthase component II: XSP_000482.
Step 2: Anthranilate <=> N-(5-Phospho-D-ribosyl)anthranilate. N-(5-Phospho-D-ribosyl)anthranilate + Diphosphate <=> Anthranilate + 5-Phospho-alpha-D-ribose 1-diphosphate (R01073, EC 2.4.2.18). Catalysed by anthranilate phosphoribosyltransferase: trpD (XSP_000484).
Step 3: N-(5-Phospho-D-ribosyl)anthranilate <=> 1-(2-Carboxyphenylamino)-1-deoxy-D-ribulose 5-phosphate. Reaction R03509.
Step 4: 1-(2-Carboxyphenylamino)-1-deoxy-D-ribulose 5-phosphate <=> Indoleglycerol phosphate. 1-(2-Carboxyphenylamino)-1-deoxy-D-ribulose 5-phosphate <=> Indoleglycerol phosphate + CO2 + H2O (R03508, EC 4.1.1.48). Catalysed by indole-3-glycerol phosphate synthase: trpC (XSP_000485).
Step 5: Indoleglycerol phosphate <=> L-Tryptophan. L-Serine + Indoleglycerol phosphate <=> L-Tryptophan + D-Glyceraldehyde 3-phosphate + H2O (R02722, EC 4.2.1.20). Catalysed by tryptophan synthase beta chain: trpB (XSP_002652).

[Guanine ribonucleotide biosynthesis, IMP => GDP,GTP (module M00050, complete in this genome)]
Step 1: IMP <=> Xanthosine 5'-phosphate. IMP + NAD+ + H2O <=> Xanthosine 5'-phosphate + NADH + H+ (R01130, EC 1.1.1.205). Catalysed by IMP dehydrogenase: guaB (XSP_002301).
